One subsystem of Gut microbiome atlas model msp_0378, a genome-scale metabolic model of [Eubacterium] sp. CAG:156 (metagenomic species pangenome msp_0378): 9 reactions.
The model file names no subsystems; reactions are grouped by the subsystem or pathway that their identifiers have in BiGG, VMH, KEGG or MetaCyc, so a group may be only a fragment of its pathway.

reaction | equation | compartment | EC | gene rule | PMID
L-Tyrosine:2-oxoglutarate aminotransferase | 2-Oxoglutarate + L-Tyrosine ⇌ L-Glutamate + p-hydroxyphenylpyruvate | cytosol | 2.6.1.1, 2.6.1.1, 2.6.1.9, 2.6.1.5, 2.6.1.57, 2.6.1.9 | - | -
4-Hydroxybenzoyl-CoA hydrolase | H2O + 4-Hydroxybenzoyl-CoA → CoA + H+ + 4-Hydroxybenzoate | cytosol | 3.1.2.23 | - | -
2-octaprenyl-6-hydroxyphenol methylase | S-Adenosyl-L-methionine + 2-Octaprenyl-6-hydroxyphenol → S-Adenosyl-homocysteine + H+ + 2-Octaprenyl-6-methoxyphenol | cytosol | 2.1.1.64 | - | -
3-demethylubiquinone-9 3-o-methyltransferase | S-Adenosyl-L-methionine + 2-Octaprenyl-3-methyl-5-hydroxy-6-methoxy-1,4-benzoquinone ⇌ S-Adenosyl-homocysteine + Ubiquinone-8 | cytosol | 2.1.1.64 | - | -
S-adenosyl-L-methionine:3-polyprenylcatechol 1-O-methyltransferase | S-Adenosyl-L-methionine + 3-Polyprenylcatechol ⇌ S-Adenosyl-homocysteine + 2-Polyprenyl-6-methoxyphenol | cytosol | 2.1.1.- | - | -
rxn03397 | S-Adenosyl-L-methionine + 2-Octaprenyl-6-methoxy-1,4-benzoquinone → S-Adenosyl-homocysteine + H+ + 2-Octaprenyl-3-methyl-6-methoxy-1,4-benzoquinone | cytosol | 2.1.1.- | - | -
rxn04674 | S-Adenosyl-L-methionine + Demethylphylloquinone → S-Adenosyl-homocysteine + H+ + Vitamin K1 | cytosol | 2.1.1.- | - | -
s-adenosylmethione:2-demethylmenaquinol methyltransferase | S-Adenosyl-L-methionine + H+ + 2dmmq7 → S-Adenosyl-homocysteine + mql7 | cytosol | 2.1.1.- | - | -
2-succinyl-5-enolpyruvyl-6-hydroxy-3-cyclohexene-1-carboxylate | 2-Oxoglutarate + H+ + Isochorismate → CO2 + 2-Succinyl-5-enolpyruvyl-6-hydroxy-3-cyclohexene-1-carboxylate | cytosol | 2.2.1.9 | - | -

Subsystem: Ubiquinone and other terpenoid-quinone biosynthesis